A KEGG organism pathway
Organism: Acetobacter pasteurianus IFO 3283-01-42C (Prokaryotes > Bacteria > Alphaproteobacteria > Acetobacter)
Derived from the reference map by orthology, which does not show that the pathway is active here.

Reactions
- 2-Chloroethanol => Chloroacetaldehyde. 2-Chloroethanol + 2 Ferricytochrome c <=> Chloroacetaldehyde + 2 Ferrocytochrome c + 2 H+ (R05285, EC 1.1.2.8). Catalysed by alcohol dehydrogenase (cytochrome c): APA42C_22100.
- Chloroacetaldehyde => Chloroacetic acid. Chloroacetaldehyde + NAD+ + H2O <=> Chloroacetic acid + NADH + H+ (R05286, EC 1.2.1.3). Catalysed by aldehyde dehydrogenase (NAD+): APA42C_20430.
- trans-3-Chloro-2-propene-1-ol => trans-3-Chloroallyl aldehyde. trans-3-Chloro-2-propene-1-ol + NAD+ <=> trans-3-Chloroallyl aldehyde + NADH + H+ (R05233, EC 1.1.1.1). Catalysed by S-(hydroxymethyl)glutathione dehydrogenase / alcohol dehydrogenase: APA42C_12700; alcohol dehydrogenase, propanol-preferring: APA42C_00250, APA42C_08590.
- trans-3-Chloroallyl aldehyde => trans-3-Chloroacrylic acid. trans-3-Chloroallyl aldehyde + H2O <=> trans-3-Chloroacrylic acid + 2 H+ (R05237, EC 1.2.1.3). Catalysed by aldehyde dehydrogenase (NAD+): APA42C_20430.
- cis-3-Chloro-2-propene-1-ol => cis-3-Chloroallyl aldehyde. cis-3-Chloro-2-propene-1-ol + NAD+ <=> cis-3-Chloroallyl aldehyde + NADH + H+ (R05234, EC 1.1.1.1). Catalysed by S-(hydroxymethyl)glutathione dehydrogenase / alcohol dehydrogenase: APA42C_12700; alcohol dehydrogenase, propanol-preferring: APA42C_00250, APA42C_08590.
- cis-3-Chloroallyl aldehyde => cis-3-Chloroacrylic acid. cis-3-Chloroallyl aldehyde + H2O <=> cis-3-Chloroacrylic acid + 2 H+ (R05238, EC 1.2.1.3). Catalysed by aldehyde dehydrogenase (NAD+): APA42C_20430.

This pathway is Chloroalkane and chloroalkene degradation - Acetobacter pasteurianus IFO 3283-01-42C.
KEGG pathway apw00625
Class: Metabolism > Xenobiotics biodegradation and metabolism
